The Consensus Genome-Scale Metabolic Model of Yeast (hongzhonglu/digital_cell_course): Transport [c, vm]
Organism: Saccharomyces cerevisiae S288C
14 reactions and 1 gene.

reaction | equation | compartment | EC | gene rule | PMID
r_3648: H2O transport, cytoplasm-vacuolar membrane | H2O [cytoplasm] ⇌ H2O [vacuolar membrane] | several | - | - | -
r_3649: phosphate transport, cytoplasm-vacuolar membrane | phosphate [cytoplasm] ⇌ phosphate [vacuolar membrane] | several | - | PHO91 [YNR013C] | -
r_3650: H+ transport, cytoplasm-vacuolar membrane | H+ [cytoplasm] ⇌ H+ [vacuolar membrane] | several | - | - | -
r_3651: ATP transport, cytoplasm-vacuolar membrane | ATP [cytoplasm] ⇌ ATP [vacuolar membrane] | several | - | - | -
r_3652: ADP transport, cytoplasm-vacuolar membrane | ADP [cytoplasm] ⇌ ADP [vacuolar membrane] | several | - | - | -
r_3653: carbon dioxide transport, cytoplasm-vacuolar membrane | CO2 [cytoplasm] ⇌ CO2 [vacuolar membrane] | several | - | - | -
r_3654: 1-phosphatidyl-1D-myo-inositol 3,5-bisphosphate (1-16:0, 2-16:1) transport, vacuolar membrane-cytoplasm | 1-phosphatidyl-1D-myo-inositol 3,5-bisphosphate (1-16:0, 2-16:1) [vacuolar membrane] ⇌ 1-phosphatidyl-1D-myo-inositol 3,5-bisphosphate (1-16:0, 2-16:1) [cytoplasm] | several | - | - | -
r_3655: 1-phosphatidyl-1D-myo-inositol 3,5-bisphosphate (1-16:1, 2-16:1) transport, vacuolar membrane-cytoplasm | 1-phosphatidyl-1D-myo-inositol 3,5-bisphosphate (1-16:1, 2-16:1) [vacuolar membrane] ⇌ 1-phosphatidyl-1D-myo-inositol 3,5-bisphosphate (1-16:1, 2-16:1) [cytoplasm] | several | - | - | -
r_3656: 1-phosphatidyl-1D-myo-inositol 3,5-bisphosphate (1-18:0, 2-16:1) transport, vacuolar membrane-cytoplasm | 1-phosphatidyl-1D-myo-inositol 3,5-bisphosphate (1-18:0, 2-16:1) [vacuolar membrane] ⇌ 1-phosphatidyl-1D-myo-inositol 3,5-bisphosphate (1-18:0, 2-16:1) [cytoplasm] | several | - | - | -
r_3657: 1-phosphatidyl-1D-myo-inositol 3,5-bisphosphate (1-18:1, 2-16:1) transport, vacuolar membrane-cytoplasm | 1-phosphatidyl-1D-myo-inositol 3,5-bisphosphate (1-18:1, 2-16:1) [vacuolar membrane] ⇌ 1-phosphatidyl-1D-myo-inositol 3,5-bisphosphate (1-18:1, 2-16:1) [cytoplasm] | several | - | - | -
r_3658: 1-phosphatidyl-1D-myo-inositol 3,5-bisphosphate (1-16:0, 2-18:1) transport, vacuolar membrane-cytoplasm | 1-phosphatidyl-1D-myo-inositol 3,5-bisphosphate (1-16:0, 2-18:1) [vacuolar membrane] ⇌ 1-phosphatidyl-1D-myo-inositol 3,5-bisphosphate (1-16:0, 2-18:1) [cytoplasm] | several | - | - | -
r_3659: 1-phosphatidyl-1D-myo-inositol 3,5-bisphosphate (1-16:1, 2-18:1) transport, vacuolar membrane-cytoplasm | 1-phosphatidyl-1D-myo-inositol 3,5-bisphosphate (1-16:1, 2-18:1) [vacuolar membrane] ⇌ 1-phosphatidyl-1D-myo-inositol 3,5-bisphosphate (1-16:1, 2-18:1) [cytoplasm] | several | - | - | -
r_3660: 1-phosphatidyl-1D-myo-inositol 3,5-bisphosphate (1-18:0, 2-18:1) transport, vacuolar membrane-cytoplasm | 1-phosphatidyl-1D-myo-inositol 3,5-bisphosphate (1-18:0, 2-18:1) [vacuolar membrane] ⇌ 1-phosphatidyl-1D-myo-inositol 3,5-bisphosphate (1-18:0, 2-18:1) [cytoplasm] | several | - | - | -
r_3661: 1-phosphatidyl-1D-myo-inositol 3,5-bisphosphate (1-18:1, 2-18:1) transport, vacuolar membrane-cytoplasm | 1-phosphatidyl-1D-myo-inositol 3,5-bisphosphate (1-18:1, 2-18:1) [vacuolar membrane] ⇌ 1-phosphatidyl-1D-myo-inositol 3,5-bisphosphate (1-18:1, 2-18:1) [cytoplasm] | several | - | - | -